One subsystem of E_coli_CFT073 (behzadk/ParaGEM), a genome-scale metabolic model of an organism or community that the file does not name: 61 reactions and 99 genes.
The model file names no subsystems; reactions are grouped by the subsystem or pathway that their identifiers have in BiGG, VMH, KEGG or MetaCyc, so a group may be only a fragment of its pathway.

1. ATP synthase (four protons for one ATP) (periplasm), EC 3.6.3.14
   ADP [cytosol] + Phosphate [cytosol] + 4 H+ [periplasm] → ATP [cytosol] + 3 H+ [cytosol] + H2O [cytosol]
   Genes: (AAN83089_1 and AAN83090_1 and AAN83091_1 and AAN83092_1 and AAN83094_1 and AAN83096_1 and AAN83097_1 and AAN83098_1) or (AAN83089_1 and AAN83090_1 and AAN83091_1 and AAN83092_1 and AAN83094_1 and AAN83096_1 and AAN83097_1 and AAN83098_1 and AAN83099_1)

2. Cytochrome oxidase bd (ubiquinol-8: 2 protons)
   2 H+ [cytosol] + 0.5 O2 [cytosol] + Ubiquinol-8 [cytosol] → H2O [cytosol] + Ubiquinone-8 [cytosol] + 2 H+ [extracellular space]
   Genes: (AAN79284_1 and AAN79285_1) or (AAN79587_1 and AAN79588_1)

3. Cytochrome oxidase bd (ubiquinol-8: 2 protons) (periplasm)
   2 H+ [cytosol] + 0.5 O2 [cytosol] + Ubiquinol-8 [cytosol] → H2O [cytosol] + Ubiquinone-8 [cytosol] + 2 H+ [periplasm]
   Genes: (AAN79281_1 and AAN79285_1) or (AAN79284_1 and AAN79285_1) or (AAN79587_1 and AAN79588_1)

4. Cytochrome oxidase bo3 (ubiquinol-8: 2.5 protons)
   2.5 H+ [cytosol] + 0.5 O2 [cytosol] + Ubiquinol-8 [cytosol] → H2O [cytosol] + Ubiquinone-8 [cytosol] + 2.5 H+ [extracellular space]
   Genes: AAN79018_1 and AAN79019_1 and AAN79020_1 and AAN79021_1

5. Cytochrome oxidase bo3 (ubiquinol-8: 4 protons) (periplasm)
   4 H+ [cytosol] + 0.5 O2 [cytosol] + Ubiquinol-8 [cytosol] → H2O [cytosol] + Ubiquinone-8 [cytosol] + 4 H+ [periplasm]
   Genes: AAN79018_1 and AAN79019_1 and AAN79020_1 and AAN79021_1

6. Formate dehydrogenase (quinone-8: 2 protons), EC 1.2.2.1
   Formate [cytosol] + 3 H+ [cytosol] + Ubiquinone-8 [cytosol] → CO2 [cytosol] + Ubiquinol-8 [cytosol] + 2 H+ [extracellular space]
   Genes: AAN83508_1 or (AAN80363_1 and AAN80365_1 and AAN80366_1) or (AAN83271_1 and AAN83272_1 and AAN83273_1)

7. Formate dehydrogenase (quinone-8) (periplasm)
   2 H+ [cytosol] + Ubiquinone-8 [cytosol] + Formate [periplasm] → Ubiquinol-8 [cytosol] + CO2 [periplasm] + H+ [periplasm]
   Genes: (AAN80363_1 and AAN83271_1) or (AAN80363_1 and AAN80365_1 and AAN80366_1) or (AAN80363_1 and AAN83271_1 and AAN83272_1) or (AAN83271_1 and AAN83272_1 and AAN83273_1)

8. Formate dehydrogenase (quinone-8) (periplasm), EC 1.2.2.1
   2 H+ [cytosol] + Ubiquinone-8 [cytosol] + Formate [periplasm] → CO2 [cytosol] + Ubiquinol-8 [cytosol] + H+ [periplasm]
   Genes: (AAN80363_1 and AAN80365_1 and AAN80366_1) or (AAN83271_1 and AAN83272_1 and AAN83273_1)

9. Glycerol-3-phosphate dehydrogenase (ubiquinone-8)
   Glycerol 3-phosphate + Ubiquinone-8 → Dihydroxyacetone phosphate + Ubiquinol-8  (cytosol)
   Genes: AAN82641_1 or (AAN81236_1 and AAN81237_1 and AAN81238_1)

10. Glucose dehydrogenase (ubiquinone-8 as acceptor)
   Ubiquinone-8 [cytosol] + D-Glucose [extracellular space] + H2O [extracellular space] → Ubiquinol-8 [cytosol] + D-Gluconate [extracellular space] + H+ [extracellular space]
   Genes: AAN78647_1

11. Glucose dehydrogenase (ubiquinone-8 as acceptor) (periplasm)
   Ubiquinone-8 [cytosol] + D-Glucose [periplasm] + H2O [periplasm] → Ubiquinol-8 [cytosol] + D-Gluconate [periplasm] + H+ [periplasm]
   Genes: AAN78647_1 or AAN79395_1

12. Hydrogenase (ubiquinone-8: 2 protons)
   2 H+ [cytosol] + H2 [cytosol] + Ubiquinone-8 [cytosol] → Ubiquinol-8 [cytosol] + 2 H+ [extracellular space]
   Genes: (AAN82175_1 and AAN82178_1) or (AAN79581_1 and AAN79582_1 and AAN79583_1) or (AAN81728_1 and AAN81729_1 and AAN81730_1 and AAN81731_1 and AAN81732_1 and AAN81733_1)

13. Hydrogenase (ubiquinone-8: 2 protons) (periplasm)
   2 H+ [cytosol] + H2 [cytosol] + Ubiquinone-8 [cytosol] → Ubiquinol-8 [cytosol] + 2 H+ [periplasm]
   Genes: (AAN82175_1 and AAN82178_1) or (AAN79581_1 and AAN79582_1 and AAN79583_1) or (AAN82175_1 and AAN82176_1 and AAN82177_1 and AAN82178_1) or (AAN81728_1 and AAN81729_1 and AAN81730_1 and AAN81731_1 and AAN81732_1 and AAN81733_1)

14. D-lactate dehydrogenase
   D-Lactate + Ubiquinone-8 → Pyruvate + Ubiquinol-8  (cytosol)
   Genes: AAN81120_1

15. Pyruvate oxidase
   H2O + Pyruvate + Ubiquinone-8 → Acetate + CO2 + Ubiquinol-8  (cytosol)
   Genes: AAN79477_1

16. L-Lactate dehydrogenase (ubiquinone), EC 1.1.2.3
   L-Lactate + Ubiquinone-8 → Pyruvate + Ubiquinol-8  (cytosol)
   Genes: AAN82863_1 or (AAN78903_1 and AAN78904_1 and AAN78905_1)

17. NADH dehydrogenase (ubiquinone-8 & 3 protons), EC 1.6.5.3
   4 H+ [cytosol] + NADH [cytosol] + Ubiquinone-8 [cytosol] → NAD+ [cytosol] + Ubiquinol-8 [cytosol] + 3 H+ [extracellular space]
   Genes: AAN81271_1 and AAN81272_1 and AAN81273_1 and AAN81274_1 and AAN81275_1 and AAN81276_1 and AAN81277_1 and AAN81278_1 and AAN81279_1 and AAN81280_1 and AAN81281_1 and AAN81282_1 and AAN81283_1

18. NADH dehydrogenase (ubiquinone-8 & 3 protons) (periplasm), EC 1.6.5.3
   4 H+ [cytosol] + NADH [cytosol] + Ubiquinone-8 [cytosol] → NAD+ [cytosol] + Ubiquinol-8 [cytosol] + 3 H+ [periplasm]
   Genes: AAN81271_1 and AAN81272_1 and AAN81273_1 and AAN81274_1 and AAN81275_1 and AAN81276_1 and AAN81277_1 and AAN81278_1 and AAN81279_1 and AAN81280_1 and AAN81281_1 and AAN81282_1 and AAN81283_1

19. NADH dehydrogenase (ubiquinone-8 )
   H+ + NADH + Ubiquinone-8 → NAD+ + Ubiquinol-8  (cytosol)
   Genes: AAN79852_1

20. NADPH Quinone Reductase (Ubiquinone-8)
   H+ + NADPH + Ubiquinone-8 → NADP+ + Ubiquinol-8  (cytosol)
   Genes: AAN82212_1 or AAN83446_1

21. NAD transhydrogenase, EC 1.6.1.3
   NAD+ + NADPH → NADH + NADP+  (cytosol)
   Genes: AAN83351_1 or (AAN80454_1 and AAN80455_1)

22. Nitrate reductase (Ubiquinol-8)
   2 H+ [cytosol] + Nitrate [cytosol] + Ubiquinol-8 [cytosol] → H2O [cytosol] + Nitrite [cytosol] + Ubiquinone-8 [cytosol] + 2 H+ [extracellular space]
   Genes: AAN80152_1 and AAN80153_1 and AAN80154_1 and AAN80155_1

23. Nitrite Reductase (NADH), EC 1.7.1.4
   5 H+ + 3 NADH + Nitrite → 2 H2O + 3 NAD+ + Ammonium  (cytosol)
   Genes: AAN82579_1 and AAN82580_1

24. Nitrate reductase (Ubiquinol-8) (periplasm)
   2 H+ [cytosol] + Nitrate [cytosol] + Ubiquinol-8 [cytosol] → H2O [cytosol] + Nitrite [cytosol] + Ubiquinone-8 [cytosol] + 2 H+ [periplasm]
   Genes: (AAN80152_1 and AAN80153_1 and AAN80154_1 and AAN80155_1) or (AAN80152_1 and AAN80153_1 and AAN80357_1 and AAN80358_1) or (AAN80357_1 and AAN80358_1 and AAN80359_1 and AAN80360_1)

25. Succinate dehyrdogenase
   FADH2 + Ubiquinone-8 → FAD + Ubiquinol-8  (cytosol)
   Genes: AAN79271_1 and AAN79273_1 and AAN79274_1 and AAN79275_1

26. NAD(P) transhydrogenase, EC 1.6.1.1
   NADH [cytosol] + NADP+ [cytosol] + 2 H+ [extracellular space] → 2 H+ [cytosol] + NAD+ [cytosol] + NADPH [cytosol]
   Genes: AAN80454_1 and AAN80455_1

27. NAD(P) transhydrogenase (periplasm), EC 1.6.1.1
   NADH [cytosol] + NADP+ [cytosol] + 2 H+ [periplasm] → 2 H+ [cytosol] + NAD+ [cytosol] + NADPH [cytosol]
   Genes: AAN80454_1 and AAN80455_1

28. Thioredoxin reductase (NADPH), EC 1.8.1.9
   H+ + NADPH + Oxidized thioredoxin → NADP+ + Reduced thioredoxin  (cytosol)
   Genes: AAN79090_1 or AAN79170_1 or (AAN79497_1 and AAN81556_1) or (AAN79497_1 and AAN83133_1)

29. Crotonobetainyl-CoA: carnitine CoA transferase, EC 2.8.3.21
   L-Carnitine + Crotonobetainyl-CoA ⇌ L-Carnitinyl-CoA + Crotonobetaine  (cytosol)
   Genes: AAN78545_1

30. Carnityl-CoA dehydratse, EC 4.2.1.149
   L-Carnitinyl-CoA ⇌ Crotonobetainyl-CoA + H2O  (cytosol)
   Genes: AAN78543_1

31. Cytochrome oxidase bd (menaquinol-8: 2 protons) (periplasm)
   2 H+ [cytosol] + Menaquinol 8 [cytosol] + 0.5 O2 [cytosol] → H2O [cytosol] + Menaquinone 8 [cytosol] + 2 H+ [periplasm]
   Genes: AAN79587_1 and AAN79588_1

32. Formate Dehydrogenase (menaquinone-8: 2 protons), EC 1.2.2.1
   Formate [cytosol] + 3 H+ [cytosol] + Menaquinone 8 [cytosol] → CO2 [cytosol] + Menaquinol 8 [cytosol] + 2 H+ [extracellular space]
   Genes: (AAN80363_1 and AAN80365_1 and AAN80366_1) or (AAN83271_1 and AAN83272_1 and AAN83273_1)

33. Dimethyl sulfoxide reductase (Menaquinol 8)
   Menaquinol 8 [cytosol] + Dimethyl sulfoxide [extracellular space] → Menaquinone 8 [cytosol] + Dimethyl sulfide [extracellular space] + H2O [extracellular space]
   Genes: AAN80743_1 and AAN80744_1

34. Formate Dehydrogenase (menaquinone-8) (periplasm)
   2 H+ [cytosol] + Menaquinone 8 [cytosol] + Formate [periplasm] → Menaquinol 8 [cytosol] + CO2 [periplasm] + H+ [periplasm]
   Genes: (AAN80363_1 and AAN80365_1 and AAN80366_1) or (AAN80363_1 and AAN83271_1 and AAN83272_1) or (AAN83271_1 and AAN83272_1 and AAN83273_1)

35. Dimethyl sulfoxide reductase (Menaquinol 8) (periplasm)
   Menaquinol 8 [cytosol] + Dimethyl sulfoxide [periplasm] → Menaquinone 8 [cytosol] + Dimethyl sulfide [periplasm] + H2O [periplasm]
   Genes: AAN80743_1 and AAN80744_1

36. Formate Dehydrogenase (menaquinone-8) (periplasm), EC 1.2.2.1
   2 H+ [cytosol] + Menaquinone 8 [cytosol] + Formate [periplasm] → CO2 [cytosol] + Menaquinol 8 [cytosol] + H+ [periplasm]
   Genes: (AAN80363_1 and AAN80365_1 and AAN80366_1) or (AAN83271_1 and AAN83272_1 and AAN83273_1)

37. Nitrate reductase (Menaquinol-8)
   2 H+ [cytosol] + Menaquinol 8 [cytosol] + Nitrate [cytosol] → H2O [cytosol] + Menaquinone 8 [cytosol] + Nitrite [cytosol] + 2 H+ [extracellular space]
   Genes: AAN80152_1 and AAN80153_1 and AAN80154_1 and AAN80155_1

38. Glycerol-3-phosphate dehydrogenase (menaquinone-8)
   Glycerol 3-phosphate + Menaquinone 8 → Dihydroxyacetone phosphate + Menaquinol 8  (cytosol)
   Genes: AAN81236_1 and AAN81237_1 and AAN81238_1

39. Nitrate reductase (Menaquinol-8) (periplasm)
   2 H+ [cytosol] + Menaquinol 8 [cytosol] + Nitrate [cytosol] → H2O [cytosol] + Menaquinone 8 [cytosol] + Nitrite [cytosol] + 2 H+ [periplasm]
   Genes: (AAN80152_1 and AAN80153_1 and AAN80154_1 and AAN80155_1) or (AAN80152_1 and AAN80153_1 and AAN80357_1 and AAN80358_1) or (AAN80357_1 and AAN80358_1 and AAN80359_1 and AAN80360_1)

40. Hydrogenase (menaquinone8: 2 protons) (periplasm)
   2 H+ [cytosol] + H2 [cytosol] + Menaquinone 8 [cytosol] → Menaquinol 8 [cytosol] + 2 H+ [periplasm]
   Genes: (AAN82175_1 and AAN82178_1) or (AAN79581_1 and AAN79582_1 and AAN79583_1) or (AAN82175_1 and AAN82176_1 and AAN82177_1 and AAN82178_1)

41. Tetrathionate Dehydrogenase menaquinone 8  periplasm
   Menaquinol 8 [cytosol] + Tetrathionate [periplasm] → Menaquinone 8 [cytosol] + 2 H+ [periplasm] + 2 Thiosulfate [periplasm]

42. L-Lactate dehydrogenase (menaquinone), EC 1.1.2.3
   L-Lactate + Menaquinone 8 → Menaquinol 8 + Pyruvate  (cytosol)
   Genes: AAN82863_1 or (AAN78903_1 and AAN78904_1 and AAN78905_1)

43. Trimethylamine N-oxide reductase (menaquinol 8)
   Menaquinol 8 [cytosol] + H+ [extracellular space] + Trimethylamine N-oxide [extracellular space] → Menaquinone 8 [cytosol] + H2O [extracellular space] + Trimethylamine [extracellular space]
   Genes: (AAN79600_1 and AAN79601_1) or (AAN80743_1 and AAN80744_1)

44. NADH dehydrogenase (menaquinone-8 & 0 protons)
   H+ + Menaquinone 8 + NADH → Menaquinol 8 + NAD+  (cytosol)
   Genes: AAN79608_1 or AAN79852_1

45. Trimethylamine N-oxide reductase (menaquinol 8) (periplasm)
   Menaquinol 8 [cytosol] + H+ [periplasm] + Trimethylamine N-oxide [periplasm] → Menaquinone 8 [cytosol] + H2O [periplasm] + Trimethylamine [periplasm]
   Genes: (AAN79600_1 and AAN79601_1) or (AAN80743_1 and AAN80744_1)

46. NADH dehydrogenase (menaquinone-8 & 3 protons) (periplasm), EC 1.6.5.3
   4 H+ [cytosol] + Menaquinone 8 [cytosol] + NADH [cytosol] → Menaquinol 8 [cytosol] + NAD+ [cytosol] + 3 H+ [periplasm]
   Genes: AAN81271_1 and AAN81272_1 and AAN81273_1 and AAN81274_1 and AAN81275_1 and AAN81276_1 and AAN81277_1 and AAN81278_1 and AAN81279_1 and AAN81280_1 and AAN81281_1 and AAN81282_1 and AAN81283_1

47. NADH dehydrogenase (menaquinone-8 & 2 protons), EC 1.6.5.3
   3 H+ [cytosol] + Menaquinone 8 [cytosol] + NADH [cytosol] → Menaquinol 8 [cytosol] + NAD+ [cytosol] + 2 H+ [extracellular space]
   Genes: AAN81271_1 and AAN81272_1 and AAN81273_1 and AAN81274_1 and AAN81275_1 and AAN81276_1 and AAN81277_1 and AAN81278_1 and AAN81279_1 and AAN81280_1 and AAN81281_1 and AAN81282_1 and AAN81283_1

48. NADPH Quinone Reductase (Menaquinone-8)
   H+ + Menaquinone 8 + NADPH → Menaquinol 8 + NADP+  (cytosol)
   Genes: AAN79608_1 or AAN82212_1

49. Dimethyl sulfoxide reductase (Demethylmenaquinol 8)
   2-Demethylmenaquinol 8 [cytosol] + Dimethyl sulfoxide [extracellular space] → 2-Demethylmenaquinone 8 [cytosol] + Dimethyl sulfide [extracellular space] + H2O [extracellular space]
   Genes: AAN80743_1 and AAN80744_1

50. Glycerol-3-phosphate dehydrogenase (demethylmenaquinone-8), EC 1.1.99.5
   2-Demethylmenaquinone 8 + Glycerol 3-phosphate → 2-Demethylmenaquinol 8 + Dihydroxyacetone phosphate  (cytosol)
   Genes: AAN81236_1 and AAN81237_1 and AAN81238_1

51. Dimethyl sulfoxide reductase (Demethylmenaquinol 8) (periplasm)
   2-Demethylmenaquinol 8 [cytosol] + Dimethyl sulfoxide [periplasm] → 2-Demethylmenaquinone 8 [cytosol] + Dimethyl sulfide [periplasm] + H2O [periplasm]
   Genes: AAN80743_1 and AAN80744_1

52. Hydrogenase (Demethylmenaquinone-8: 2 protons), EC 1.18.99.1
   2-Demethylmenaquinone 8 [cytosol] + 2 H+ [cytosol] + H2 [cytosol] → 2-Demethylmenaquinol 8 [cytosol] + 2 H+ [extracellular space]
   Genes: (AAN82175_1 and AAN82178_1) or (AAN79581_1 and AAN79582_1 and AAN79583_1)

53. Trimethylamine N-oxide reductase (demethylmenaquinol 8)
   2-Demethylmenaquinol 8 [cytosol] + H+ [extracellular space] + Trimethylamine N-oxide [extracellular space] → 2-Demethylmenaquinone 8 [cytosol] + H2O [extracellular space] + Trimethylamine [extracellular space]
   Genes: (AAN79600_1 and AAN79601_1) or (AAN80743_1 and AAN80744_1)

54. Hydrogenase (Demethylmenaquinone-8: 2 protons) (periplasm), EC 1.18.99.1
   2-Demethylmenaquinone 8 [cytosol] + 2 H+ [cytosol] + H2 [cytosol] → 2-Demethylmenaquinol 8 [cytosol] + 2 H+ [periplasm]
   Genes: (AAN82175_1 and AAN82178_1) or (AAN79581_1 and AAN79582_1 and AAN79583_1) or (AAN82175_1 and AAN82176_1 and AAN82177_1 and AAN82178_1)

55. Trimethylamine N-oxide reductase (demethylmenaquinol 8) (periplasm)
   2-Demethylmenaquinol 8 [cytosol] + H+ [periplasm] + Trimethylamine N-oxide [periplasm] → 2-Demethylmenaquinone 8 [cytosol] + H2O [periplasm] + Trimethylamine [periplasm]
   Genes: (AAN79600_1 and AAN79601_1) or (AAN80743_1 and AAN80744_1)

56. NADH dehydrogenase (demethylmenaquinone-8 & 3 protons) (periplasm), EC 1.6.5.3
   2-Demethylmenaquinone 8 [cytosol] + 4 H+ [cytosol] + NADH [cytosol] → 2-Demethylmenaquinol 8 [cytosol] + NAD+ [cytosol] + 3 H+ [periplasm]
   Genes: AAN81271_1 and AAN81272_1 and AAN81273_1 and AAN81274_1 and AAN81275_1 and AAN81276_1 and AAN81277_1 and AAN81278_1 and AAN81279_1 and AAN81280_1 and AAN81281_1 and AAN81282_1 and AAN81283_1

57. NADH dehydrogenase (demethylmenaquinone-8 & 2.8 protons), EC 1.6.5.3
   2-Demethylmenaquinone 8 [cytosol] + 3.8 H+ [cytosol] + NADH [cytosol] → 2-Demethylmenaquinol 8 [cytosol] + NAD+ [cytosol] + 2.8 H+ [extracellular space]
   Genes: AAN81271_1 and AAN81272_1 and AAN81273_1 and AAN81274_1 and AAN81275_1 and AAN81276_1 and AAN81277_1 and AAN81278_1 and AAN81279_1 and AAN81280_1 and AAN81281_1 and AAN81282_1 and AAN81283_1

58. NADH dehydrogenase (demethylmenaquinone-8 & 0 protons)
   2-Demethylmenaquinone 8 + H+ + NADH → 2-Demethylmenaquinol 8 + NAD+  (cytosol)
   Genes: AAN79852_1

59. NADPH Quinone Reductase (2-Demethylmenaquinone-8)
   2-Demethylmenaquinone 8 + H+ + NADPH → 2-Demethylmenaquinol 8 + NADP+  (cytosol)
   Genes: AAN82212_1

60. Fumarate reductase
   Fumarate + Ubiquinol-8 → Ubiquinone-8 + Succinate  (cytosol)
   Genes: AAN83661_1 and AAN83662_1 and AAN83663_1 and AAN83664_1

61. Succinate dehydrogenase (irreversible)
   Ubiquinone-8 + Succinate → Fumarate + Ubiquinol-8  (cytosol)
   Genes: AAN79271_1 and AAN79273_1 and AAN79274_1 and AAN79275_1

Subsystem: Oxidative Phosphorylation